Drug metabolism - other enzymes in Anaeromassilibacillus sp. An172 (metagenomic species pangenome msp_1335)
Subsystem of Gut microbiome atlas model msp_1335, a genome-scale metabolic model of Anaeromassilibacillus sp. An172 (metagenomic species pangenome msp_1335). It holds 8 reactions.
The model file names no subsystems; reactions are grouped by the subsystem or pathway that their identifiers have in BiGG, VMH, KEGG or MetaCyc, so a group may be only a fragment of its pathway.

reaction | equation | compartment | EC | gene rule | PMID
rxn11759: 5-fluorouridine monophosphate:diphosphate | PRPP + 5-FU → PPi + 5-Fluorouridine monophosphate | cytosol | 2.4.2.10 | - | -
rxn11760: ATP:5-fluorouridine 5'-phosphotransferase | ATP + 5-Fluorouridine ⇌ ADP + 5-Fluorouridine monophosphate | cytosol | 2.7.1.48 | - | -
rxn11761: ATP:5-fluorodeoxyuridine 5'-phosphotransferase | ATP + Floxuridine → ADP + 5-Fluorodeoxyuridine monophosphate | cytosol | 2.7.1.21 | - | -
rxn11765: 6-thioinosine 5'-monophosphate:diphosphate | PRPP + Mercaptopurine ⇌ PPi + 6-Thioinosine 5'-monophosphate | cytosol | 2.4.2.8 | - | -
rxn11768: 6-thioinosine 5'-monophosphate:NAD+ oxidoreductase | H2O + NAD + 6-Thioinosine 5'-monophosphate ⇌ NADH + H+ + 6-Thioxanthine 5'-monophosphate | cytosol | 1.1.1.205 | - | -
rxn11766: 6-methylthiopurine 5'-monophosphate ribonucleotide:diphosphate | PRPP + 6-Methylmercaptopurine → PPi + 6-Methylthioinosine-5'-monophosphate | cytosol | 2.4.2.8 | - | -
rxn11773: 6-thioguanosine monophosphate:diphosphate | PRPP + Thioguanine ⇌ PPi + 6-Thioguanosine monophosphate | cytosol | 2.4.2.8 | - | -
rxn11772: 6-thioxanthine 5'-monophosphate:L-glutamine amido-ligase | PPi + AMP + L-Glutamate + H+ + 6-Thioguanosine monophosphate → H2O + ATP + L-Glutamine + 6-Thioxanthine 5'-monophosphate | cytosol | 6.3.5.2 | - | -